EMBL GEMs Prevotella ruminicola 23 Bryant 23: Mannan Metabolism
Organism: Prevotella ruminicola 23 Bryant 23
3 reactions and 1 gene.
The model file names no subsystems; reactions are grouped by the subsystem or pathway that their identifiers have in BiGG, VMH, KEGG or MetaCyc, so a group may be only a fragment of its pathway.

1. Mannase (MANA3)
   H2O + Mannotetraose -> D-Mannose + Mannotriose (beta-1,4)  (cytosol)
   Genes: WP_013063507.1

2. Mannase (MANA2)
   H2O + Mannotriose (beta-1,4) -> D-Mannose + Mannobiose (beta-1,4)  (cytosol)
   Genes: WP_013063507.1

3. Mannase (MANA1)
   H2O + Mannobiose (beta-1,4) -> 2 D-Mannose  (cytosol)
   Genes: WP_013063507.1